One subsystem of SRR9206008.asm1 (Gibbons-Lab/2021_microbiome_course_data), a genome-scale metabolic model of an organism or community that the file does not name: 7 reactions and 5 genes.
The model file names no subsystems; reactions are grouped by the subsystem or pathway that their identifiers have in BiGG, VMH, KEGG or MetaCyc, so a group may be only a fragment of its pathway.

1. Dihydrodipicolinate reductase (NADH) reversible, EC 1.3.1.26
   2,3-Dihydrodipicolinate + H+ + NADH -> NAD+ + 2,3,4,5-Tetrahydrodipicolinate  (cytosol)
   Genes: k141_11_51
   MetaNetX MNXR134417

2. L-2,3,4,5-tetrahydrodipicolinate N2-acetyltransferase, EC 2.3.1.-, 2.3.1.89
   Acetyl-CoA + H2O + 2,3,4,5-Tetrahydrodipicolinate <-> CoA + N-Acetyl-L-2-amino-6-oxopimelate  (cytosol)
   Genes: k141_34_155 or k141_34_66
   Rhea 13085, 13086; KEGG R04364; MetaNetX MNXR95864

3. E N-acetyl-L,L-diaminopimelate aminotransferase, EC 2.6.1.-
   L-Glutamate + N-Acetyl-L-2-amino-6-oxopimelate <-> 2-Oxoglutarate + N6-Acetyl-LL-2,6-diaminoheptanedioate  (cytosol)
   Genes: k141_45_119
   Rhea 25315, 25316; KEGG R04467; MetaNetX MNXR95434

4. AACT
   Acetyl-CoA + 2-Oxoglutarate + H2O + 2 H+ <-> CoA + 2 Hydroxybutane 1 2 4 tricarboxylate C7H7O7  (cytosol)
   Genes: k141_41_97

5. HCITI
   2 Hydroxybutane 1 2 4 tricarboxylate C7H7O7 <-> Homoisocitrate C7H7O7  (cytosol)

6. HICITD
   Homoisocitrate C7H7O7 + NAD+ <-> 2 Oxoadipate + CO2 + 3 H+ + NADH  (cytosol)
   Genes: k141_41_97

7. N-acetyl-L,L-diaminopimelate deacetylase, EC 3.5.1.47
   H2O + N6-Acetyl-LL-2,6-diaminoheptanedioate <-> LL-2,6-Diaminoheptanedioate + Acetate  (cytosol)
   Rhea 20405, 20406; KEGG R02733; MetaNetX MNXR97140

Genes: k141_41_97, k141_45_119, k141_11_51, k141_34_155, k141_34_66

Subsystem: Lysine biosynthesis